Organism: Bos taurus
Category: Metabolite Pathway / Metabolic
Propagated by homology from SMP0017032

Summary
A triglyceride (TG, triacylglycerol, TAG, or triacylglyceride) is an ester derived from glycerol and three fatty acids. Triglycerides are the main constituents of body fat in humans and other animals, as well as vegetable fat. They are also present in the blood to enable the bidirectional transference of adipose fat and blood glucose from the liver, and are a major component of human skin oils. (Wikipedia) De novo biosynthesis of triglycerides is also known as the phosphatidic acid pathway, and it is mainly associated with the liver and adipose tissue. All membrane-localized enzymes are coloured dark green in the image. First, dihydroxyacetone phosphate (or glycerone phosphate) from glycolysis is used by the cytosolic enzyme glycerol-3-phosphate dehydrogenase [NAD(+)] to synthesize sn-glycerol 3-phosphate. Second, the mitochondrial outer membrane enzyme glycerol-3-phosphate acyltransferase esterifies an acyl-group to the sn-1 position of sn-glycerol 3-phosphate to form 1-acyl-sn-glycerol 3-phosphate (lysophosphatidic acid or LPA). The next three steps are localized to the endoplasmic reticulum membrane. The enzyme 1-acyl-sn-glycerol-3-phosphate acyltransferase converts LPA into phosphatidic acid (1,2-diacyl-sn-glycerol 3-phosphate) by esterifying an acyl-group to the sn-2 position of the glycerol backbone. Next, magnesium-dependent phosphatidate phosphatase catalyzes the conversion of phosphatidic acid into diacylglycerol. Last, the enzyme diacylglycerol O-acyltransferase synthesizes triacylglycerol from diacylglycerol and a fatty acyl-CoA.

Reactions among these elements
1. Dihydroxyacetone phosphate + NADH => Glycerol 3-phosphate + NAD; enzyme: Glycerol-3-phosphate dehydrogenase [NAD(+)], cytoplasmic (GPD1)
2. Pentadecanoyl-CoA + Glycerol 3-phosphate => Coenzyme A + LysoPA(15:0/0:0); enzyme: Glycerol-3-phosphate acyltransferase (GNPAT), glycerol-3-phosphate acyltransferase
3. LysoPA(15:0/0:0) + Eicosanoyl-CoA => Coenzyme A + PA(15:0/20:0); enzyme: 1-Acyl-sn-glycerol-3-phosphate acyltransferase (AGPAT1)
4. PA(15:0/20:0) + Water => DG(15:0/20:0/0:0) + Phosphate; enzyme: Phosphatidate phosphatase
5. DG(15:0/20:0/0:0) + Oleoyl-CoA => TG(15:0/20:0/18:1(9Z)) + Coenzyme A; enzyme: Diacylglycerol O-acyltransferase

Proteins
Glycerol-3-phosphate dehydrogenase [NAD(+)], cytoplasmic (GPD1, Q5EA88)

Metabolites
Coenzyme A; DG(15:0/20:0/0:0); Dihydroxyacetone phosphate; Eicosanoyl-CoA; Glycerol 3-phosphate; Hydrogen Ion; LysoPA(15:0/0:0); NAD; NADH; Oleoyl-CoA; PA(15:0/20:0); Pentadecanoyl-CoA; Phosphate; TG(15:0/20:0/18:1(9Z)); Water

References
PMID 16305752, PMID 16276094, PMID 11860120, PMID 19393038, PMID 11827942, PMID 12077321

Pathway: De Novo Triacylglycerol Biosynthesis TG(15:0/20:0/18:1(9Z)) (SMP0151456)